One subsystem of AGORA2 Escherichia coli 75, a genome-scale metabolic model of Escherichia coli 75, version 2.01: 44 reactions and 64 genes.

1. 1-Pyrroline-4-hydroxy-2-carboxylate aminohydrolase (decyclizing), EC 3.5.4.22
   1-Pyrroline-4-hydroxy-2-carboxylate + Water + proton <=> 2,5-Dioxopentanoate + Ammonium  (cytosol)
   Genes: EC75_RS03635

2. 5-deoxyadenosine nuclosidase
   5-Deoxyadenosine + Water => 5-deoxyribose + Adenine  (cytosol)

3. Trans-aconitate methyltransferase, EC 2.1.1.144
   trans-Aconitate + S-Adenosyl-L-methionine => E-3-carboxy-2-pentenedioate 6-methyl ester + S-Adenosyl-L-homocysteine  (cytosol)
   Genes: WP_001286597.1 or EC75_RS02740

4. S-Adenosyl-L-methionine:[myelin-basic-protein]-arginine N-omega methyltransferase
   S-Adenosyl-L-methionine + [Myeline basic protein] L-arginine <=> S-Adenosyl-L-homocysteine + proton + [Myeline basic protein] N(omega)-methyl-L-arginine  (cytosol)
   Genes: WP_000096011.1

5. acetylornithine transaminase, EC 2.6.1.11
   N(2)-acetyl-L-ornithine + 2-Oxoglutarate <=> 2-acetamido-5-oxopentanoate + L-glutamate  (cytosol)
   Genes: 752788.3.575_7.peg

6. glutamate 5-kinase, EC 2.7.2.11
   ATP + L-glutamate => ADP + L-Glutamate 5-phosphate  (cytosol)
   Genes: 752788.3.4442.peg

7. Glutamate-5-semialdehyde dehydrogenase, reversible, EC 1.2.1.41
   L-Glutamate 5-phosphate + proton + Nicotinamide adenine dinucleotide phosphate - reduced <=> L-Glutamate 5-semialdehyde + Nicotinamide adenine dinucleotide phosphate + hydrogenphosphate  (cytosol)
   Genes: EC75_RS00110

8. ornithine transacetylase, EC 2.3.1.35
   N(2)-acetyl-L-ornithine + L-glutamate <=> N-acetyl-L-glutamate(2-) + Ornithine  (cytosol)
   Genes: 752788.3.574_17.peg

9. acetylglutamate kinase, EC 2.7.2.8
   N-acetyl-L-glutamate(2-) + ATP => N-acetyl-L-gamma-glutamyl phosphate(3-) + ADP  (cytosol)
   Genes: (EC75_RS18765 or WP_001375338.1) or (WP_001375338.1 or EC75_RS18765)

10. L-Arginine:glycine amidinotransferase
   4-Aminobutanoate + L-arginine <=> 4-Guanidinobutanoate + Ornithine  (cytosol)
   Genes: EC75_RS14425 or EC75_RS05545 or EC75_RS19490 or EC75_RS18820 or WP_000130189.1

11. 4-Guanidinobutanoate amidinohydrolase
   4-Guanidinobutanoate + Water <=> 4-Aminobutanoate + Urea  (cytosol)
   Genes: WP_001301240.1 or EC75_RS03285

12. Adenosylmethionine Decarboxylase, EC 4.1.1.50
   S-Adenosyl-L-methionine + proton => S-Adenosylmethioninamine + Carbon dioxide  (cytosol)
   Genes: EC75_RS20025

13. allophanate hydrolase, EC 3.5.1.54
   Allophanate + Water + 3 proton => 2 Carbon dioxide + 2 Ammonium  (cytosol)
   Genes: WP_000912724.1 or (EC75_RS04985 and EC75_RS04980)

14. amidase, EC 3.5.1.4
   4-Guanidinobutanamide + Water => 4-Guanidinobutanoate + Ammonium  (cytosol)
   Genes: EC75_RS00230

15. amidase, EC 3.5.1.4
   Water + 2-Phenylacetamide => Ammonium + phenylacetate  (cytosol)
   Genes: EC75_RS00230

16. amidase, EC 3.5.1.4
   Acetamide + Water => Acetate + Ammonium  (cytosol)
   Genes: EC75_RS00230

17. amidase, EC 3.5.1.4
   Acrylamide + Water => acrylate + Ammonium  (cytosol)
   Genes: EC75_RS00230

18. arginine decarboxylase, EC 4.1.1.19
   L-arginine + proton => agmatinium(2+) + Carbon dioxide  (cytosol)
   Genes: EC75_RS18110 or EC75_RS12100 or (WP_000978651.1 or WP_001300904.1)

19. agmatinase, EC 3.5.3.11
   agmatinium(2+) + Water => Putrescine + Urea  (cytosol)
   Genes: WP_000105566.1 or EC75_RS12095

20. Spermidine:putrescine 4-aminobutyltransferase
   Putrescine + Spermidine <=> trimethylenediaminium + Homospermidine  (cytosol)
   Genes: WP_001446898.1 or EC75_RS18865

21. Putrescine:putrescine 4-aminobutyltransferase (ammonia-forming)
   2 Putrescine <=> Homospermidine + Ammonium  (cytosol)
   Genes: WP_001446898.1 or EC75_RS18865

22. Putrescine Transaminase, EC 2.6.1.29
   2-Oxoglutarate + Putrescine => 4-Aminobutanal + L-glutamate  (cytosol)
   Genes: EC75_RS12805 or WP_001375279.1

23. Arginine racemase
   L-arginine <=> D-arginine  (cytosol)
   Genes: EC75_RS16880 or EC75_RS14925

24. Arginine succinyltransferase, EC 2.3.1.109
   L-arginine + Succinyl-CoA => Coenzyme A + proton + N2-Succinyl-L-arginine  (cytosol)
   Genes: EC75_RS01775 or WP_000989419.1

25. Succinylarginine dihydrolase, EC 2.6.1.69
   2 Water + 2 proton + N2-Succinyl-L-arginine => Carbon dioxide + 2 Ammonium + N2-Succinyl-L-ornithine  (cytosol)
   Genes: WP_000994973.1 or EC75_RS01785

26. Succinylornithine transaminase, EC 2.6.1.81
   2-Oxoglutarate + N2-Succinyl-L-ornithine => L-glutamate + N2-Succinyl-L-glutamate 5-semialdehyde  (cytosol)
   Genes: EC75_RS01770

27. Succinylglutamic semialdehyde dehydrogenase, EC 1.2.1.71
   Water + Nicotinamide adenine dinucleotide + N2-Succinyl-L-glutamate 5-semialdehyde => 2 proton + Nicotinamide adenine dinucleotide - reduced + N2-Succinyl-L-glutamate  (cytosol)
   Genes: EC75_RS01780

28. Succinylglutamate desuccinylase, EC 3.5.1.96
   Water + N2-Succinyl-L-glutamate => L-glutamate + Succinate  (cytosol)
   Genes: (EC75_RS01790 or WP_000368506.1) or (EC75_RS01790 or WP_000368506.1)

29. Carbamate kinase
   ATP + Carbon dioxide + Ammonium => ADP + Carbamoyl phosphate + 2 proton  (cytosol)
   Genes: EC75_RS04150 or EC75_RS03220 or WP_000855378.1

30. N-acetylornithine carbamoyltransferase, EC 2.1.3.9
   N(2)-acetyl-L-ornithine + Carbamoyl phosphate => N-Acetyl-L-citrulline + hydrogenphosphate  (cytosol)
   Genes: WP_000087280.1 or EC75_RS12085 or WP_000098614.1 or EC75_RS14420

31. Creatinine iminohydrolase
   creatinine + Water + proton <=> N-Methylhydantoin + Ammonium  (cytosol)
   Genes: WP_001176295.1 or EC75_RS07680

32. L-Erythro-4-Hydroxyglutamate:2-Oxoglutarate Aminotransferase, EC 2.6.1.1
   2-Oxoglutarate + erythro-4-hydroxy-L-glutamate(1-) => 4-hydroxy-2-oxoglutarate(2-) + L-glutamate  (cytosol)
   Genes: WP_000462687.1 or EC75_RS06060

33. 2-dehydro-3-deoxy-phosphogluconate aldolase, EC 4.1.2.14
   4-hydroxy-2-oxoglutarate(2-) <=> glyoxylate + Pyruvate  (cytosol)
   Genes: (EC75_RS01265 and EC75_RS01265) or EC75_RS01265

34. gamma-glutamyl-gamma aminobutyric acid dehydrogenase, EC 1.2.1.-
   gamma-glutamyl-gamma-butyraldehyde + Water + Nicotinamide adenine dinucleotide phosphate <=> gamma-glutamyl-gamma aminobutyric acid + 2 proton + Nicotinamide adenine dinucleotide phosphate - reduced  (cytosol)
   Genes: EC75_RS07805 or (EC75_RS08790 or WP_000799945.1)

35. Gamma-glutamyl-gamma aminobutyric acid dehydrogenase, NAD, EC 1.2.1.-
   gamma-glutamyl-gamma-butyraldehyde + Water + Nicotinamide adenine dinucleotide <=> gamma-glutamyl-gamma aminobutyric acid + 2 proton + Nicotinamide adenine dinucleotide - reduced  (cytosol)
   Genes: EC75_RS07805 or (WP_000799945.1 or EC75_RS08790)

36. methylthioadenosine nucleosidase, EC 3.2.2.16
   5-Methylthioadenosine + Water => 5-Methylthio-D-ribose + Adenine  (cytosol)
   Genes: EC75_RS20220 and EC75_RS20220

37. L-ProlineNADP+ 5-oxidoreductase, EC 1.5.1.2
   Nicotinamide adenine dinucleotide phosphate + L-proline <=> 1-Pyrroline-5-carboxylate + 2 proton + Nicotinamide adenine dinucleotide phosphate - reduced  (cytosol)
   Genes: EC75_RS03490 or WP_001295331.1

38. L-ProlineNAD+ 5-Oxidoreductase, EC 1.5.1.2, 1.5.99.8
   Nicotinamide adenine dinucleotide + L-proline => 1-Pyrroline-5-carboxylate + 2 proton + Nicotinamide adenine dinucleotide - reduced  (cytosol)
   Genes: WP_001295331.1 or EC75_RS03490

39. Proline Dehydrogenase, EC 1.5.-.-, 1.5.99.8
   Flavin adenine dinucleotide oxidized + L-proline => 1-Pyrroline-5-carboxylate + Flavin adenine dinucleotide reduced + proton  (cytosol)
   Genes: EC75_RS06510

40. Proline dehydrogenase (trans-4-Hydroxy-L-proline), EC 1.5.99.8
   trans-4-hydroxy-L-proline + Flavin adenine dinucleotide oxidized <=> L-1-Pyrroline-3-hydroxy-5-carboxylate + Flavin adenine dinucleotide reduced + proton  (cytosol)
   Genes: EC75_RS06510

41. Glutathionylspermidine amidase, EC 3.5.1.78
   Glutathionylspermidine + Water => Reduced glutathione + Spermidine  (cytosol)
   Genes: EC75_RS12410

42. Glutathionylspermidine synthetase, EC 6.3.1.8
   ATP + Reduced glutathione + Spermidine => ADP + Glutathionylspermidine + proton + hydrogenphosphate  (cytosol)
   Genes: EC75_RS12410

43. Spermidine acetyltransferase, EC 2.3.1.57
   Acetyl-CoA + Spermidine => N(1)-acetylspermidinium(2+) + Coenzyme A + proton  (cytosol)
   Genes: WP_001138581.1 or EC75_RS02585

44. Spermidine acetyltransferase (N8), EC 2.3.1.57, 2.6.1.29
   Acetyl-CoA + Spermidine => Coenzyme A + proton + N(8)-acetylspermidinium(2+)  (cytosol)
   Genes: EC75_RS02585 or WP_001138581.1

Genes: EC75_RS03635, WP_001301240.1, EC75_RS03285, EC75_RS18765, WP_001375338.1, WP_000087280.1, EC75_RS12085, WP_000098614.1, EC75_RS14420, WP_001286597.1, EC75_RS02740, 752788.3.575_7.peg, EC75_RS20025, WP_000105566.1, EC75_RS12095, WP_000912724.1, EC75_RS04985, EC75_RS04980, EC75_RS00230, EC75_RS14425, EC75_RS05545, EC75_RS19490, EC75_RS18820, WP_000130189.1, EC75_RS18110, EC75_RS12100, WP_000978651.1, WP_001300904.1, EC75_RS16880, EC75_RS14925, EC75_RS01775, WP_000989419.1, EC75_RS04150, EC75_RS03220, WP_000855378.1, WP_001176295.1, EC75_RS07680, EC75_RS01265, WP_000462687.1, EC75_RS06060, EC75_RS00110, EC75_RS07805, EC75_RS08790, WP_000799945.1, 752788.3.4442.peg, EC75_RS12410, WP_000096011.1, EC75_RS20220, 752788.3.574_17.peg, EC75_RS03490, WP_001295331.1, EC75_RS06510, WP_001446898.1, EC75_RS18865, EC75_RS12805, WP_001375279.1, WP_000994973.1, EC75_RS01785, EC75_RS01790, WP_000368506.1, EC75_RS01780, EC75_RS01770, WP_001138581.1, EC75_RS02585

Subsystem: Arginine and proline metabolism